Mycoplasmoidaceae_MAG_01_testmultiplegenomes (TheMEMOLab/SalmonMicrobialGenomeAtlas_SMGA): Aminosugar metabolism
Organism: an organism or community that the file does not name
7 reactions and 3 genes.

1. N-Acetylglucosamine-6-Phosphate Synthase
   Acetyl-CoA + D-Glucosamine 6-phosphate => N-acetyl-D-glucosamine 6-phosphate(2-) + CoA + H+  (cytosol)

2. Phosphoacetylglucosamine Mutase, EC 5.4.2.3
   N-acetyl-D-glucosamine 6-phosphate(2-) <=> N-Acetyl-D-glucosamine 1-phosphate  (cytosol)

3. UDP-N-Acetylglucosamine Diphosphorylase, EC 2.7.7.23
   N-Acetyl-D-glucosamine 1-phosphate + H+ + UTP => Diphosphate + UDP-N-acetyl-alpha-D-glucosamine(2-)  (cytosol)

4. UDP-N-acetylglucosamine acyltransferase, EC 2.3.1.129
   (R)-3-Hydroxytetradecanoyl-[acyl-carrier protein] + UDP-N-acetyl-alpha-D-glucosamine(2-) <=> acyl carrier protein + UDP-3-O-(3-hydroxytetradecanoyl)-N-acetylglucosamine  (cytosol)

5. UDP-N-acetylglucosamine 1-carboxyvinyltransferase (EC 2.5.1.7)
   Phosphoenolpyruvate + UDP-N-acetyl-alpha-D-glucosamine(2-) <=> phosphate + UDP-N-acetyl-3-O-(1-carboxyvinyl)-D-glucosamine  (cytosol)

6. N-Acetyl-D-Mannosamine Kinase, EC 2.7.1.60
   N-acetyl-D-mannosamine + ATP => N-acetyl-D-mannosamine 6-phosphate(2-) + ADP + H+  (cytosol)
   Genes: Mycoplasmoidaceae_MAG_01__testmultiplegenomes.RAST.CDS.665

7. UDPgalactopyranose mutase, EC 5.4.99.9
   UDP-D-galactose(2-) => UDP-D-galacto-1,4-furanose  (cytosol)
   Genes: Mycoplasmoidaceae_MAG_01__testmultiplegenomes.RAST.CDS.938 or Mycoplasmoidaceae_MAG_01__testmultiplegenomes.RAST.CDS.937

Genes: Mycoplasmoidaceae_MAG_01__testmultiplegenomes.RAST.CDS.665, Mycoplasmoidaceae_MAG_01__testmultiplegenomes.RAST.CDS.938, Mycoplasmoidaceae_MAG_01__testmultiplegenomes.RAST.CDS.937